One subsystem of AGORA2 Escherichia coli TW07945, a genome-scale metabolic model of Escherichia coli TW07945, version 2.01: 10 reactions and 12 genes.

1. Alanine Racemase, EC 5.1.1.1
   L-alanine <=> D-alanine  (cytosol)
   Genes: 1005516.3.1654.peg or 1005516.3.4937.peg

2. D-alanine--D-alanine ligase (EC 6.3.2.4)
   2 D-alanine + ATP => ADP + D-Alanyl-D-alanine + H+ + phosphate  (cytosol)

3. D-Amino acid dehydrogenase, EC 1.4.99.1
   D-alanine + FAD + H2O => FADH2 + Ammonium + Pyruvate  (cytosol)
   Genes: ECTW07945_RS17070

4. Argininosuccinate Lyase, EC 4.3.2.1
   N(omega)-(L-Arginino)succinate <=> L-arginine + Fumarate  (cytosol)
   Genes: 1005516.3.1581_25.peg or 1005516.3.4832_26.peg

5. Argininosuccinate Synthase, EC 6.3.4.5
   L-aspartate + ATP + L-citrulline => AMP + N(omega)-(L-Arginino)succinate + H+ + Diphosphate  (cytosol)
   Genes: 1005516.3.3942_23.peg

6. Asparagine Synthase (Glutamine-Hydrolysing), EC 6.3.5.4
   L-aspartate + ATP + L-glutamine + H2O => AMP + L-asparagine + L-glutamate + H+ + Diphosphate  (cytosol)
   Genes: 1005516.3.808_11.peg

7. L-Asparagine Amidohydrolase / Cyanoamino Acid Metabolism / Nitrogen Metabolism Ec:3.5.1.1 Ec:3.5.1.38
   L-asparagine + H2O => L-aspartate + Ammonium  (cytosol)
   Genes: 1005516.3.2278_16.peg or 1005516.3.3724_15.peg

8. asparagine synthetase, EC 6.3.1.1
   L-aspartate + ATP + Ammonium => AMP + L-asparagine + H+ + Diphosphate  (cytosol)
   Genes: 1005516.3.4618.peg

9. L-aspartase, EC 4.3.1.1
   L-aspartate => Fumarate + Ammonium  (cytosol)
   Genes: ECTW07945_RS01210

10. Aspartate Transaminase, EC 2.6.1.1
   2-Oxoglutarate + L-aspartate <=> L-glutamate + Oxaloacetate  (cytosol)
   Genes: 1005516.3.1122.peg

Genes: 1005516.3.1654.peg, 1005516.3.4937.peg, 1005516.3.1581_25.peg, 1005516.3.4832_26.peg, 1005516.3.3942_23.peg, 1005516.3.808_11.peg, 1005516.3.4618.peg, ECTW07945_RS01210, 1005516.3.1122.peg, ECTW07945_RS17070, 1005516.3.2278_16.peg, 1005516.3.3724_15.peg

Subsystem: Alanine and aspartate metabolism